Metabolic pathways - Neomonachus schauinslandi (Hawaiian monk seal) (part 1 of 15)
KEGG pathway nsu01100
Organism: Neomonachus schauinslandi (Hawaiian monk seal) (Eukaryotes > Animals > Mammals > Carnivora)
Genes are placed on KEGG's reference pathway by orthology. The organism may not use every step.
Class: Pathway map

## Fatty acid biosynthesis, elongation (module M00083, complete in this genome)
1. Acetyl-[acyl-carrier protein] + Malonyl-[acyl-carrier protein] <=> Acetoacetyl-[acp]. Acetyl-[acyl-carrier protein] + Malonyl-[acyl-carrier protein] <=> Acetoacetyl-[acp] + CO2 + Acyl-carrier protein (R04355, EC 2.3.1.179, 2.3.1.85). Catalysed by fatty acid synthase, animal type: FASN (110572550); 3-oxoacyl-[acyl-carrier-protein] synthase II: OXSM (110570776).
2. Acetoacetyl-[acp] <=> (3R)-3-Hydroxybutanoyl-[acyl-carrier protein]. (3R)-3-Hydroxybutanoyl-[acyl-carrier protein] + NADP+ <=> Acetoacetyl-[acp] + NADPH + H+ (R04533, EC 2.3.1.85, 1.1.1.-). Catalysed by fatty acid synthase, animal type: FASN; carbonyl reductase 4 / 3-oxoacyl-[acyl-carrier protein] reductase beta subunit: CBR4 (110588545).
3. (3R)-3-Hydroxybutanoyl-[acyl-carrier protein] <=> But-2-enoyl-[acyl-carrier protein]. (3R)-3-Hydroxybutanoyl-[acyl-carrier protein] <=> But-2-enoyl-[acyl-carrier protein] + H2O (R04428, EC 2.3.1.85, 4.2.1.-). Catalysed by fatty acid synthase, animal type: FASN; 3-hydroxyacyl-thioester dehydratase, animal type: HTD2 (110584828).
4. But-2-enoyl-[acyl-carrier protein] <=> Butyryl-[acp]. Butyryl-[acp] + NADP+ <=> But-2-enoyl-[acyl-carrier protein] + NADPH + H+ (R04430, EC 2.3.1.85, 1.3.1.-). Catalysed by fatty acid synthase, animal type: FASN; mitochondrial enoyl-[acyl-carrier protein] reductase / trans-2-enoyl-CoA reductase: MECR (110574830).
5. Butyryl-[acp] + Malonyl-[acyl-carrier protein] <=> 3-Oxohexanoyl-[acp]. Butyryl-[acp] + Malonyl-[acyl-carrier protein] <=> 3-Oxohexanoyl-[acp] + CO2 + Acyl-carrier protein (R04952, EC 2.3.1.179, 2.3.1.85). Catalysed by fatty acid synthase, animal type: FASN; 3-oxoacyl-[acyl-carrier-protein] synthase II: OXSM.
6. 3-Oxohexanoyl-[acp] <=> (3R)-3-Hydroxyhexanoyl-[acyl-carrier protein]. (3R)-3-Hydroxyhexanoyl-[acyl-carrier protein] + NADP+ <=> 3-Oxohexanoyl-[acp] + NADPH + H+ (R04953, EC 2.3.1.85, 1.1.1.-). Catalysed by fatty acid synthase, animal type: FASN; carbonyl reductase 4 / 3-oxoacyl-[acyl-carrier protein] reductase beta subunit: CBR4.
7. (3R)-3-Hydroxyhexanoyl-[acyl-carrier protein] <=> trans-Hex-2-enoyl-[acp]. (3R)-3-Hydroxyhexanoyl-[acyl-carrier protein] <=> trans-Hex-2-enoyl-[acp] + H2O (R04954, EC 2.3.1.85, 4.2.1.-). Catalysed by fatty acid synthase, animal type: FASN; 3-hydroxyacyl-thioester dehydratase, animal type: HTD2.
8. trans-Hex-2-enoyl-[acp] <=> Hexanoyl-[acp]. Hexanoyl-[acp] + NADP+ <=> trans-Hex-2-enoyl-[acp] + NADPH + H+ (R04956, EC 2.3.1.85, 1.3.1.-). Catalysed by fatty acid synthase, animal type: FASN; mitochondrial enoyl-[acyl-carrier protein] reductase / trans-2-enoyl-CoA reductase: MECR.
9. Hexanoyl-[acp] + Malonyl-[acyl-carrier protein] <=> 3-Oxooctanoyl-[acp]. Hexanoyl-[acp] + Malonyl-[acyl-carrier protein] <=> 3-Oxooctanoyl-[acp] + CO2 + Acyl-carrier protein (R04957, EC 2.3.1.179, 2.3.1.85). Catalysed by fatty acid synthase, animal type: FASN; 3-oxoacyl-[acyl-carrier-protein] synthase II: OXSM.
10. 3-Oxooctanoyl-[acp] <=> (3R)-3-Hydroxyoctanoyl-[acyl-carrier protein]. (3R)-3-Hydroxyoctanoyl-[acyl-carrier protein] + NADP+ <=> 3-Oxooctanoyl-[acp] + NADPH + H+ (R04536, EC 2.3.1.85, 1.1.1.-). Catalysed by fatty acid synthase, animal type: FASN; carbonyl reductase 4 / 3-oxoacyl-[acyl-carrier protein] reductase beta subunit: CBR4.
11. (3R)-3-Hydroxyoctanoyl-[acyl-carrier protein] <=> trans-Oct-2-enoyl-[acp]. (3R)-3-Hydroxyoctanoyl-[acyl-carrier protein] <=> trans-Oct-2-enoyl-[acp] + H2O (R04537, EC 2.3.1.85, 4.2.1.-). Catalysed by fatty acid synthase, animal type: FASN; 3-hydroxyacyl-thioester dehydratase, animal type: HTD2.
12. trans-Oct-2-enoyl-[acp] <=> Octanoyl-[acp]. Octanoyl-[acp] + NADP+ <=> trans-Oct-2-enoyl-[acp] + NADPH + H+ (R04959, EC 2.3.1.85, 1.3.1.-). Catalysed by fatty acid synthase, animal type: FASN; mitochondrial enoyl-[acyl-carrier protein] reductase / trans-2-enoyl-CoA reductase: MECR.
13. Octanoyl-[acp] + Malonyl-[acyl-carrier protein] <=> 3-Oxodecanoyl-[acp]. Octanoyl-[acp] + Malonyl-[acyl-carrier protein] <=> 3-Oxodecanoyl-[acp] + CO2 + Acyl-carrier protein (R04960, EC 2.3.1.179, 2.3.1.85). Catalysed by fatty acid synthase, animal type: FASN; 3-oxoacyl-[acyl-carrier-protein] synthase II: OXSM.
14. 3-Oxodecanoyl-[acp] <=> (3R)-3-Hydroxydecanoyl-[acyl-carrier protein]. (3R)-3-Hydroxydecanoyl-[acyl-carrier protein] + NADP+ <=> 3-Oxodecanoyl-[acp] + NADPH (R04534, EC 2.3.1.85, 1.1.1.-). Catalysed by fatty acid synthase, animal type: FASN; carbonyl reductase 4 / 3-oxoacyl-[acyl-carrier protein] reductase beta subunit: CBR4.
15. (3R)-3-Hydroxydecanoyl-[acyl-carrier protein] <=> trans-Dec-2-enoyl-[acp]. (3R)-3-Hydroxydecanoyl-[acyl-carrier protein] <=> trans-Dec-2-enoyl-[acp] + H2O (R04535, EC 2.3.1.85, 4.2.1.-). Catalysed by fatty acid synthase, animal type: FASN; 3-hydroxyacyl-thioester dehydratase, animal type: HTD2.
16. trans-Dec-2-enoyl-[acp] <=> Decanoyl-[acp]. Decanoyl-[acp] + NADP+ <=> trans-Dec-2-enoyl-[acp] + NADPH + H+ (R04962, EC 2.3.1.85, 1.3.1.-). Catalysed by fatty acid synthase, animal type: FASN; mitochondrial enoyl-[acyl-carrier protein] reductase / trans-2-enoyl-CoA reductase: MECR.
17. Decanoyl-[acp] + Malonyl-[acyl-carrier protein] <=> 3-Oxododecanoyl-[acp]. Decanoyl-[acp] + Malonyl-[acyl-carrier protein] <=> 3-Oxododecanoyl-[acp] + CO2 + Acyl-carrier protein (R04963, EC 2.3.1.179, 2.3.1.85). Catalysed by fatty acid synthase, animal type: FASN; 3-oxoacyl-[acyl-carrier-protein] synthase II: OXSM.
18. 3-Oxododecanoyl-[acp] <=> (3R)-3-Hydroxydodecanoyl-[acyl-carrier protein]. (3R)-3-Hydroxydodecanoyl-[acyl-carrier protein] + NADP+ <=> 3-Oxododecanoyl-[acp] + NADPH + H+ (R04964, EC 2.3.1.85, 1.1.1.-). Catalysed by fatty acid synthase, animal type: FASN; carbonyl reductase 4 / 3-oxoacyl-[acyl-carrier protein] reductase beta subunit: CBR4.
19. (3R)-3-Hydroxydodecanoyl-[acyl-carrier protein] <=> trans-Dodec-2-enoyl-[acp]. (3R)-3-Hydroxydodecanoyl-[acyl-carrier protein] <=> trans-Dodec-2-enoyl-[acp] + H2O (R04965, EC 2.3.1.85, 4.2.1.-). Catalysed by fatty acid synthase, animal type: FASN; 3-hydroxyacyl-thioester dehydratase, animal type: HTD2.
20. trans-Dodec-2-enoyl-[acp] <=> Dodecanoyl-[acyl-carrier protein]. Dodecanoyl-[acyl-carrier protein] + NADP+ <=> trans-Dodec-2-enoyl-[acp] + NADPH + H+ (R04725, EC 2.3.1.85, 1.3.1.-). Catalysed by fatty acid synthase, animal type: FASN; mitochondrial enoyl-[acyl-carrier protein] reductase / trans-2-enoyl-CoA reductase: MECR.
21. Dodecanoyl-[acyl-carrier protein] + Malonyl-[acyl-carrier protein] <=> 3-Oxotetradecanoyl-[acp]. Dodecanoyl-[acyl-carrier protein] + Malonyl-[acyl-carrier protein] <=> 3-Oxotetradecanoyl-[acp] + CO2 + Acyl-carrier protein (R04726, EC 2.3.1.179, 2.3.1.85). Catalysed by fatty acid synthase, animal type: FASN; 3-oxoacyl-[acyl-carrier-protein] synthase II: OXSM.
22. 3-Oxotetradecanoyl-[acp] <=> (3R)-3-Hydroxytetradecanoyl-[acyl-carrier protein]. (3R)-3-Hydroxytetradecanoyl-[acyl-carrier protein] + NADP+ <=> 3-Oxotetradecanoyl-[acp] + NADPH + H+ (R04566, EC 2.3.1.85, 1.1.1.-). Catalysed by fatty acid synthase, animal type: FASN; carbonyl reductase 4 / 3-oxoacyl-[acyl-carrier protein] reductase beta subunit: CBR4.
23. (3R)-3-Hydroxytetradecanoyl-[acyl-carrier protein] <=> trans-Tetradec-2-enoyl-[acp]. (3R)-3-Hydroxytetradecanoyl-[acyl-carrier protein] <=> trans-Tetradec-2-enoyl-[acp] + H2O (R04568, EC 2.3.1.85, 4.2.1.-). Catalysed by fatty acid synthase, animal type: FASN; 3-hydroxyacyl-thioester dehydratase, animal type: HTD2.
24. trans-Tetradec-2-enoyl-[acp] <=> Tetradecanoyl-[acp]. Tetradecanoyl-[acp] + NADP+ <=> trans-Tetradec-2-enoyl-[acp] + NADPH + H+ (R04967, EC 2.3.1.85, 1.3.1.-). Catalysed by fatty acid synthase, animal type: FASN; mitochondrial enoyl-[acyl-carrier protein] reductase / trans-2-enoyl-CoA reductase: MECR.
25. Tetradecanoyl-[acp] + Malonyl-[acyl-carrier protein] <=> 3-Oxohexadecanoyl-[acp]. Tetradecanoyl-[acp] + Malonyl-[acyl-carrier protein] <=> 3-Oxohexadecanoyl-[acp] + CO2 + Acyl-carrier protein (R04968, EC 2.3.1.179, 2.3.1.85). Catalysed by fatty acid synthase, animal type: FASN; 3-oxoacyl-[acyl-carrier-protein] synthase II: OXSM.
26. 3-Oxohexadecanoyl-[acp] <=> (3R)-3-Hydroxypalmitoyl-[acyl-carrier protein]. (3R)-3-Hydroxypalmitoyl-[acyl-carrier protein] + NADP+ <=> 3-Oxohexadecanoyl-[acp] + NADPH + H+ (R04543, EC 2.3.1.85, 1.1.1.-). Catalysed by fatty acid synthase, animal type: FASN; carbonyl reductase 4 / 3-oxoacyl-[acyl-carrier protein] reductase beta subunit: CBR4.
27. (3R)-3-Hydroxypalmitoyl-[acyl-carrier protein] <=> trans-Hexadec-2-enoyl-[acp]. (3R)-3-Hydroxypalmitoyl-[acyl-carrier protein] <=> trans-Hexadec-2-enoyl-[acp] + H2O (R04544, EC 2.3.1.85, 4.2.1.-). Catalysed by fatty acid synthase, animal type: FASN; 3-hydroxyacyl-thioester dehydratase, animal type: HTD2.
28. trans-Hexadec-2-enoyl-[acp] <=> Hexadecanoyl-[acp]. Hexadecanoyl-[acp] + NADP+ <=> trans-Hexadec-2-enoyl-[acp] + NADPH + H+ (R04970, EC 2.3.1.85, 1.3.1.-). Catalysed by fatty acid synthase, animal type: FASN; mitochondrial enoyl-[acyl-carrier protein] reductase / trans-2-enoyl-CoA reductase: MECR.

## beta-Oxidation (module M00087, complete in this genome)
1. Palmitoyl-CoA <=> trans-Hexadec-2-enoyl-CoA. Palmitoyl-CoA + FAD <=> trans-Hexadec-2-enoyl-CoA + FADH2 (R01279, EC 1.3.3.6, 1.3.8.7, 1.3.8.8, 1.3.8.9). Catalysed by acyl-CoA oxidase: ACOX3 (110569774), ACOX1 (110572592); acyl-CoA dehydrogenase: ACADM (110570150); long-chain-acyl-CoA dehydrogenase: ACADL (110592142); very long chain acyl-CoA dehydrogenase: ACADVL (110584452).
2. trans-Hexadec-2-enoyl-CoA <=> (S)-3-Hydroxyhexadecanoyl-CoA. (S)-3-Hydroxyhexadecanoyl-CoA <=> trans-Hexadec-2-enoyl-CoA + H2O (R04738, EC 4.2.1.17). Catalysed by enoyl-CoA hydratase: ECHS1 (110583136); enoyl-CoA hydratase / 3-hydroxyacyl-CoA dehydrogenase / 3,2-trans-enoyl-CoA isomerase: EHHADH (110582430); enoyl-CoA hydratase / long-chain 3-hydroxyacyl-CoA dehydrogenase: HADHA (110587297).
3. (S)-3-Hydroxyhexadecanoyl-CoA <=> 3-Oxopalmitoyl-CoA. (S)-3-Hydroxyhexadecanoyl-CoA + NAD+ <=> 3-Oxopalmitoyl-CoA + NADH + H+ (R04737, EC 1.1.1.211, 1.1.1.35). Catalysed by 3-hydroxyacyl-CoA dehydrogenase: HADH (110575522); enoyl-CoA hydratase / 3-hydroxyacyl-CoA dehydrogenase / 3,2-trans-enoyl-CoA isomerase: EHHADH; enoyl-CoA hydratase / long-chain 3-hydroxyacyl-CoA dehydrogenase: HADHA.
4. 3-Oxopalmitoyl-CoA <=> Tetradecanoyl-CoA + Acetyl-CoA. Tetradecanoyl-CoA + Acetyl-CoA <=> CoA + 3-Oxopalmitoyl-CoA (R03991, EC 2.3.1.16). Catalysed by acetyl-CoA acyltransferase 2: ACAA2 (110577100); acetyl-CoA acyltransferase: HADHB (110587298); acetyl-CoA acyltransferase 1: ACAA1 (110569659).
5. Tetradecanoyl-CoA <=> trans-Tetradec-2-enoyl-CoA. Tetradecanoyl-CoA + FAD <=> trans-Tetradec-2-enoyl-CoA + FADH2 (R03990, EC 1.3.3.6, 1.3.8.7, 1.3.8.8, 1.3.8.9). Catalysed by acyl-CoA oxidase: ACOX3, ACOX1; acyl-CoA dehydrogenase: ACADM; long-chain-acyl-CoA dehydrogenase: ACADL; very long chain acyl-CoA dehydrogenase: ACADVL.
6. trans-Tetradec-2-enoyl-CoA <=> (S)-3-Hydroxytetradecanoyl-CoA. (S)-3-Hydroxytetradecanoyl-CoA <=> trans-Tetradec-2-enoyl-CoA + H2O (R04740, EC 4.2.1.17). Catalysed by enoyl-CoA hydratase: ECHS1; enoyl-CoA hydratase / 3-hydroxyacyl-CoA dehydrogenase / 3,2-trans-enoyl-CoA isomerase: EHHADH; enoyl-CoA hydratase / long-chain 3-hydroxyacyl-CoA dehydrogenase: HADHA.
7. (S)-3-Hydroxytetradecanoyl-CoA <=> 3-Oxotetradecanoyl-CoA. (S)-3-Hydroxytetradecanoyl-CoA + NAD+ <=> 3-Oxotetradecanoyl-CoA + NADH (R04739, EC 1.1.1.211, 1.1.1.35). Catalysed by 3-hydroxyacyl-CoA dehydrogenase: HADH; enoyl-CoA hydratase / 3-hydroxyacyl-CoA dehydrogenase / 3,2-trans-enoyl-CoA isomerase: EHHADH; enoyl-CoA hydratase / long-chain 3-hydroxyacyl-CoA dehydrogenase: HADHA.
8. 3-Oxotetradecanoyl-CoA <=> Lauroyl-CoA + Acetyl-CoA. Lauroyl-CoA + Acetyl-CoA <=> CoA + 3-Oxotetradecanoyl-CoA (R03858, EC 2.3.1.16). Catalysed by acetyl-CoA acyltransferase 2: ACAA2; acetyl-CoA acyltransferase: HADHB; acetyl-CoA acyltransferase 1: ACAA1.
9. Lauroyl-CoA <=> 2-trans-Dodecenoyl-CoA. Lauroyl-CoA + FAD <=> 2-trans-Dodecenoyl-CoA + FADH2 (R03857, EC 1.3.3.6, 1.3.8.7, 1.3.8.8). Catalysed by acyl-CoA oxidase: ACOX3, ACOX1; acyl-CoA dehydrogenase: ACADM; long-chain-acyl-CoA dehydrogenase: ACADL.
10. 2-trans-Dodecenoyl-CoA <=> (S)-3-Hydroxydodecanoyl-CoA. (S)-3-Hydroxydodecanoyl-CoA <=> 2-trans-Dodecenoyl-CoA + H2O (R04170, EC 4.2.1.17). Catalysed by enoyl-CoA hydratase: ECHS1; enoyl-CoA hydratase / 3-hydroxyacyl-CoA dehydrogenase / 3,2-trans-enoyl-CoA isomerase: EHHADH; enoyl-CoA hydratase / long-chain 3-hydroxyacyl-CoA dehydrogenase: HADHA.
11. (S)-3-Hydroxydodecanoyl-CoA <=> 3-Oxododecanoyl-CoA. (S)-3-Hydroxydodecanoyl-CoA + NAD+ <=> 3-Oxododecanoyl-CoA + NADH + H+ (R04741, EC 1.1.1.211, 1.1.1.35). Catalysed by 3-hydroxyacyl-CoA dehydrogenase: HADH; enoyl-CoA hydratase / 3-hydroxyacyl-CoA dehydrogenase / 3,2-trans-enoyl-CoA isomerase: EHHADH; enoyl-CoA hydratase / long-chain 3-hydroxyacyl-CoA dehydrogenase: HADHA.
12. 3-Oxododecanoyl-CoA <=> Decanoyl-CoA + Acetyl-CoA. Decanoyl-CoA + Acetyl-CoA <=> CoA + 3-Oxododecanoyl-CoA (R04742, EC 2.3.1.16). Catalysed by acetyl-CoA acyltransferase 2: ACAA2; acetyl-CoA acyltransferase: HADHB; acetyl-CoA acyltransferase 1: ACAA1.
13. Decanoyl-CoA <=> trans-Dec-2-enoyl-CoA. Decanoyl-CoA + FAD <=> trans-Dec-2-enoyl-CoA + FADH2 (R04754, EC 1.3.3.6, 1.3.8.7, 1.3.8.8). Catalysed by acyl-CoA oxidase: ACOX3, ACOX1; acyl-CoA dehydrogenase: ACADM; long-chain-acyl-CoA dehydrogenase: ACADL.
14. trans-Dec-2-enoyl-CoA <=> (S)-Hydroxydecanoyl-CoA. (S)-Hydroxydecanoyl-CoA <=> trans-Dec-2-enoyl-CoA + H2O (R04744, EC 4.2.1.17). Catalysed by enoyl-CoA hydratase: ECHS1; enoyl-CoA hydratase / 3-hydroxyacyl-CoA dehydrogenase / 3,2-trans-enoyl-CoA isomerase: EHHADH; enoyl-CoA hydratase / long-chain 3-hydroxyacyl-CoA dehydrogenase: HADHA.
15. (S)-Hydroxydecanoyl-CoA <=> 3-Oxodecanoyl-CoA. (S)-Hydroxydecanoyl-CoA + NAD+ <=> 3-Oxodecanoyl-CoA + NADH + H+ (R04743, EC 1.1.1.211, 1.1.1.35). Catalysed by 3-hydroxyacyl-CoA dehydrogenase: HADH; enoyl-CoA hydratase / 3-hydroxyacyl-CoA dehydrogenase / 3,2-trans-enoyl-CoA isomerase: EHHADH; enoyl-CoA hydratase / long-chain 3-hydroxyacyl-CoA dehydrogenase: HADHA.
16. 3-Oxodecanoyl-CoA <=> Octanoyl-CoA + Acetyl-CoA. Octanoyl-CoA + Acetyl-CoA <=> CoA + 3-Oxodecanoyl-CoA (R03778, EC 2.3.1.16). Catalysed by acetyl-CoA acyltransferase 2: ACAA2; acetyl-CoA acyltransferase: HADHB; acetyl-CoA acyltransferase 1: ACAA1.
17. Octanoyl-CoA <=> trans-Oct-2-enoyl-CoA. Octanoyl-CoA + FAD <=> trans-Oct-2-enoyl-CoA + FADH2 (R03777, EC 1.3.3.6, 1.3.8.7, 1.3.8.8). Catalysed by acyl-CoA oxidase: ACOX3, ACOX1; acyl-CoA dehydrogenase: ACADM; long-chain-acyl-CoA dehydrogenase: ACADL.
18. trans-Oct-2-enoyl-CoA <=> (S)-3-Hydroxyoctanoyl-CoA. (S)-3-Hydroxyoctanoyl-CoA <=> trans-Oct-2-enoyl-CoA + H2O (R04746, EC 4.2.1.17). Catalysed by enoyl-CoA hydratase: ECHS1; enoyl-CoA hydratase / 3-hydroxyacyl-CoA dehydrogenase / 3,2-trans-enoyl-CoA isomerase: EHHADH; enoyl-CoA hydratase / long-chain 3-hydroxyacyl-CoA dehydrogenase: HADHA.
19. (S)-3-Hydroxyoctanoyl-CoA <=> 3-Oxooctanoyl-CoA. (S)-3-Hydroxyoctanoyl-CoA + NAD+ <=> 3-Oxooctanoyl-CoA + NADH + H+ (R04745, EC 1.1.1.211, 1.1.1.35). Catalysed by 3-hydroxyacyl-CoA dehydrogenase: HADH; enoyl-CoA hydratase / 3-hydroxyacyl-CoA dehydrogenase / 3,2-trans-enoyl-CoA isomerase: EHHADH; enoyl-CoA hydratase / long-chain 3-hydroxyacyl-CoA dehydrogenase: HADHA.
20. 3-Oxooctanoyl-CoA <=> Hexanoyl-CoA + Acetyl-CoA. Hexanoyl-CoA + Acetyl-CoA <=> CoA + 3-Oxooctanoyl-CoA (R04747, EC 2.3.1.16). Catalysed by acetyl-CoA acyltransferase 2: ACAA2; acetyl-CoA acyltransferase: HADHB; acetyl-CoA acyltransferase 1: ACAA1.
21. Hexanoyl-CoA <=> trans-Hex-2-enoyl-CoA. Hexanoyl-CoA + FAD <=> trans-Hex-2-enoyl-CoA + FADH2 (R04751, EC 1.3.3.6, 1.3.8.1, 1.3.8.5, 1.3.8.7, 1.3.8.8). Catalysed by acyl-CoA oxidase: ACOX3, ACOX1; butyryl-CoA dehydrogenase: ACADS (110592444); acyl-CoA dehydrogenase: ACADM; long-chain-acyl-CoA dehydrogenase: ACADL; short-chain 2-methylacyl-CoA dehydrogenase: ACADSB (110592776).
22. trans-Hex-2-enoyl-CoA <=> (S)-Hydroxyhexanoyl-CoA. (S)-Hydroxyhexanoyl-CoA <=> trans-Hex-2-enoyl-CoA + H2O (R04749, EC 4.2.1.17). Catalysed by enoyl-CoA hydratase: ECHS1; enoyl-CoA hydratase / 3-hydroxyacyl-CoA dehydrogenase / 3,2-trans-enoyl-CoA isomerase: EHHADH; enoyl-CoA hydratase / long-chain 3-hydroxyacyl-CoA dehydrogenase: HADHA.
23. (S)-Hydroxyhexanoyl-CoA <=> 3-Oxohexanoyl-CoA. (S)-Hydroxyhexanoyl-CoA + NAD+ <=> 3-Oxohexanoyl-CoA + NADH + H+ (R04748, EC 1.1.1.211, 1.1.1.35). Catalysed by 3-hydroxyacyl-CoA dehydrogenase: HADH; enoyl-CoA hydratase / 3-hydroxyacyl-CoA dehydrogenase / 3,2-trans-enoyl-CoA isomerase: EHHADH; enoyl-CoA hydratase / long-chain 3-hydroxyacyl-CoA dehydrogenase: HADHA.
24. 3-Oxohexanoyl-CoA <=> Butanoyl-CoA + Acetyl-CoA. Acetyl-CoA + Butanoyl-CoA <=> CoA + 3-Oxohexanoyl-CoA (R01177, EC 2.3.1.16, 2.3.1.9). Catalysed by acetyl-CoA C-acetyltransferase: ACAT2 (110583030), ACAT1 (110586260); acetyl-CoA acyltransferase 2: ACAA2; acetyl-CoA acyltransferase: HADHB; acetyl-CoA acyltransferase 1: ACAA1.
25. Butanoyl-CoA <=> Crotonoyl-CoA. Butanoyl-CoA + FAD <=> FADH2 + Crotonoyl-CoA (R01175, EC 1.3.3.6, 1.3.8.1, 1.3.8.7). Catalysed by acyl-CoA oxidase: ACOX3, ACOX1; butyryl-CoA dehydrogenase: ACADS; acyl-CoA dehydrogenase: ACADM; short-chain 2-methylacyl-CoA dehydrogenase: ACADSB.
26. Crotonoyl-CoA <=> (S)-3-Hydroxybutanoyl-CoA. (S)-3-Hydroxybutanoyl-CoA <=> Crotonoyl-CoA + H2O (R03026, EC 4.2.1.17). Catalysed by enoyl-CoA hydratase: ECHS1; enoyl-CoA hydratase / 3-hydroxyacyl-CoA dehydrogenase / 3,2-trans-enoyl-CoA isomerase: EHHADH; enoyl-CoA hydratase / long-chain 3-hydroxyacyl-CoA dehydrogenase: HADHA.
27. (S)-3-Hydroxybutanoyl-CoA <=> Acetoacetyl-CoA. (S)-3-Hydroxybutanoyl-CoA + NAD+ <=> Acetoacetyl-CoA + NADH + H+ (R01975, EC 1.1.1.35). Catalysed by 3-hydroxyacyl-CoA dehydrogenase: HADH; enoyl-CoA hydratase / 3-hydroxyacyl-CoA dehydrogenase / 3,2-trans-enoyl-CoA isomerase: EHHADH.
28. Acetoacetyl-CoA <=> Acetyl-CoA. 2 Acetyl-CoA <=> CoA + Acetoacetyl-CoA (R00238, EC 2.3.1.16, 2.3.1.9). Catalysed by acetyl-CoA C-acetyltransferase: ACAT2, ACAT1; acetyl-CoA acyltransferase 2: ACAA2; acetyl-CoA acyltransferase: HADHB; acetyl-CoA acyltransferase 1: ACAA1.

## Fatty acid elongation in mitochondria (module M00085, complete in this genome)
1. Acyl-CoA + Acetyl-CoA => 3-Oxoacyl-CoA. Acyl-CoA + Acetyl-CoA <=> CoA + 3-Oxoacyl-CoA (R00391, EC 2.3.1.16). Catalysed by acetyl-CoA acyltransferase 2: ACAA2; acetyl-CoA acyltransferase: HADHB.
2. 3-Oxoacyl-CoA => (3S)-3-Hydroxyacyl-CoA. (3S)-3-Hydroxyacyl-CoA + NAD+ <=> 3-Oxoacyl-CoA + NADH + H+ (R01778, EC 1.1.1.211, 1.1.1.35). Catalysed by 3-hydroxyacyl-CoA dehydrogenase: HADH; enoyl-CoA hydratase / long-chain 3-hydroxyacyl-CoA dehydrogenase: HADHA.
3. (3S)-3-Hydroxyacyl-CoA => trans-2,3-Dehydroacyl-CoA. (3S)-3-Hydroxyacyl-CoA <=> trans-2,3-Dehydroacyl-CoA + H2O (R02685, EC 4.2.1.17). Catalysed by enoyl-CoA hydratase: ECHS1; enoyl-CoA hydratase / long-chain 3-hydroxyacyl-CoA dehydrogenase: HADHA.
4. trans-2,3-Dehydroacyl-CoA => Acyl-CoA. Acyl-CoA + NADP+ <=> trans-2,3-Dehydroacyl-CoA + NADPH + H+ (R07162, EC 1.3.1.38). Catalysed by mitochondrial enoyl-[acyl-carrier protein] reductase / trans-2-enoyl-CoA reductase: MECR.
5. From the substrate of step 1: Butanoyl-CoA + Acetyl-CoA <=> 3-Oxohexanoyl-CoA. Reaction R01177 (ACAT2, ACAT1, ACAA2, HADHB, ACAA1), as in step 24 of module M00087.
6. 3-Oxohexanoyl-CoA <=> (S)-Hydroxyhexanoyl-CoA. Reaction R04748 (HADH, EHHADH, HADHA), as in step 23 of module M00087.
7. (S)-Hydroxyhexanoyl-CoA <=> trans-Hex-2-enoyl-CoA. Reaction R04749 (ECHS1, EHHADH, HADHA), as in step 22 of module M00087.
8. trans-Hex-2-enoyl-CoA <=> Hexanoyl-CoA. trans-Hex-2-enoyl-CoA + NADPH + H+ <=> Hexanoyl-CoA + NADP+ (R06985, EC 1.3.1.38). Catalysed by mitochondrial enoyl-[acyl-carrier protein] reductase / trans-2-enoyl-CoA reductase: MECR.
9. Hexanoyl-CoA + Acetyl-CoA <=> 3-Oxooctanoyl-CoA. Reaction R04747 (ACAA2, HADHB, ACAA1), as in step 20 of module M00087.
10. 3-Oxooctanoyl-CoA <=> (S)-3-Hydroxyoctanoyl-CoA. Reaction R04745 (HADH, EHHADH, HADHA), as in step 19 of module M00087.
11. (S)-3-Hydroxyoctanoyl-CoA <=> trans-Oct-2-enoyl-CoA. Reaction R04746 (ECHS1, EHHADH, HADHA), as in step 18 of module M00087.
12. trans-Oct-2-enoyl-CoA <=> Octanoyl-CoA. Octanoyl-CoA + NADP+ <=> trans-Oct-2-enoyl-CoA + NADPH + H+ (R03776, EC 1.3.1.38). Catalysed by mitochondrial enoyl-[acyl-carrier protein] reductase / trans-2-enoyl-CoA reductase: MECR.
13. Octanoyl-CoA + Acetyl-CoA <=> 3-Oxodecanoyl-CoA. Reaction R03778 (ACAA2, HADHB, ACAA1), as in step 16 of module M00087.
14. 3-Oxodecanoyl-CoA <=> (S)-Hydroxydecanoyl-CoA. Reaction R04743 (HADH, EHHADH, HADHA), as in step 15 of module M00087.
15. (S)-Hydroxydecanoyl-CoA <=> trans-Dec-2-enoyl-CoA. Reaction R04744 (ECHS1, EHHADH, HADHA), as in step 14 of module M00087.
16. trans-Dec-2-enoyl-CoA <=> Decanoyl-CoA. Decanoyl-CoA + NADP+ <=> trans-Dec-2-enoyl-CoA + NADPH + H+ (R04753, EC 1.3.1.38). Catalysed by mitochondrial enoyl-[acyl-carrier protein] reductase / trans-2-enoyl-CoA reductase: MECR.
17. Decanoyl-CoA + Acetyl-CoA <=> 3-Oxododecanoyl-CoA. Reaction R04742 (ACAA2, HADHB, ACAA1), as in step 12 of module M00087.
18. 3-Oxododecanoyl-CoA <=> (S)-3-Hydroxydodecanoyl-CoA. Reaction R04741 (HADH, EHHADH, HADHA), as in step 11 of module M00087.
19. (S)-3-Hydroxydodecanoyl-CoA <=> 2-trans-Dodecenoyl-CoA. Reaction R04170 (ECHS1, EHHADH, HADHA), as in step 10 of module M00087.
20. 2-trans-Dodecenoyl-CoA <=> Lauroyl-CoA. Lauroyl-CoA + NADP+ <=> 2-trans-Dodecenoyl-CoA + NADPH + H+ (R03856, EC 1.3.1.38). Catalysed by mitochondrial enoyl-[acyl-carrier protein] reductase / trans-2-enoyl-CoA reductase: MECR.
21. Lauroyl-CoA + Acetyl-CoA <=> 3-Oxotetradecanoyl-CoA. Reaction R03858 (ACAA2, HADHB, ACAA1), as in step 8 of module M00087.
22. 3-Oxotetradecanoyl-CoA <=> (S)-3-Hydroxytetradecanoyl-CoA. Reaction R04739 (HADH, EHHADH, HADHA), as in step 7 of module M00087.
23. (S)-3-Hydroxytetradecanoyl-CoA <=> trans-Tetradec-2-enoyl-CoA. Reaction R04740 (ECHS1, EHHADH, HADHA), as in step 6 of module M00087.
24. trans-Tetradec-2-enoyl-CoA <=> Tetradecanoyl-CoA. Tetradecanoyl-CoA + NADP+ <=> trans-Tetradec-2-enoyl-CoA + NADPH + H+ (R03989, EC 1.3.1.38). Catalysed by mitochondrial enoyl-[acyl-carrier protein] reductase / trans-2-enoyl-CoA reductase: MECR.
25. Tetradecanoyl-CoA + Acetyl-CoA <=> 3-Oxopalmitoyl-CoA. Reaction R03991 (ACAA2, HADHB, ACAA1), as in step 4 of module M00087.
26. 3-Oxopalmitoyl-CoA <=> (S)-3-Hydroxyhexadecanoyl-CoA. Reaction R04737 (HADH, EHHADH, HADHA), as in step 3 of module M00087.
27. (S)-3-Hydroxyhexadecanoyl-CoA <=> trans-Hexadec-2-enoyl-CoA. Reaction R04738 (ECHS1, EHHADH, HADHA), as in step 2 of module M00087.
28. trans-Hexadec-2-enoyl-CoA <=> Palmitoyl-CoA. Palmitoyl-CoA + NADP+ <=> trans-Hexadec-2-enoyl-CoA + NADPH + H+ (R01278, EC 1.3.1.38). Catalysed by mitochondrial enoyl-[acyl-carrier protein] reductase / trans-2-enoyl-CoA reductase: MECR.

## Cholesterol biosynthesis, FPP => cholesterol (module M00101, complete in this genome)
1. trans,trans-Farnesyl diphosphate <=> Presqualene diphosphate. 2 trans,trans-Farnesyl diphosphate <=> Diphosphate + Presqualene diphosphate (R00702, EC 2.5.1.21). Catalysed by farnesyl-diphosphate farnesyltransferase: FDFT1 (110588631).
2. Presqualene diphosphate <=> Squalene. Presqualene diphosphate + NADPH + H+ <=> Diphosphate + Squalene + NADP+ (R02872, EC 2.5.1.21). Catalysed by farnesyl-diphosphate farnesyltransferase: FDFT1.
3. Squalene <=> (S)-2,3-Epoxysqualene. Squalene + Oxygen + [Reduced NADPH---hemoprotein reductase] <=> (S)-2,3-Epoxysqualene + [Oxidized NADPH---hemoprotein reductase] + H2O (R02874, EC 1.14.14.17). Catalysed by squalene monooxygenase: SQLE (110579242).
4. (S)-2,3-Epoxysqualene <=> Lanosterol (R03199, EC 5.4.99.7). Catalysed by lanosterol synthase: LSS (110571098).
5. Lanosterol <=> 4,4-Dimethyl-5alpha-cholesta-8,14,24-trien-3beta-ol. Lanosterol + 3 [Reduced NADPH---hemoprotein reductase] + 3 Oxygen <=> 4,4-Dimethyl-5alpha-cholesta-8,14,24-trien-3beta-ol + Formate + 3 [Oxidized NADPH---hemoprotein reductase] + 4 H2O (R05640, EC 1.14.14.154). Catalysed by sterol 14alpha-demethylase: 110579982.
6. 4,4-Dimethyl-5alpha-cholesta-8,14,24-trien-3beta-ol <=> 14-Demethyllanosterol. 14-Demethyllanosterol + NADP+ <=> 4,4-Dimethyl-5alpha-cholesta-8,14,24-trien-3beta-ol + NADPH + H+ (R05639, EC 1.3.1.70). Catalysed by Delta14-sterol reductase: TM7SF2 (110576355); Delta14-sterol reductase (lamin-B receptor): LBR (110571361).
7. 14-Demethyllanosterol <=> 4alpha-Methylzymosterol-4-carboxylate. 14-Demethyllanosterol + 6 Ferrocytochrome b5 + 3 Oxygen + 6 H+ <=> 4alpha-Methylzymosterol-4-carboxylate + 6 Ferricytochrome b5 + 4 H2O (R07509, EC 1.14.18.9). Catalysed by methylsterol monooxygenase: MSMO1 (110588376).
8. 4alpha-Methylzymosterol-4-carboxylate <=> 3-Keto-4-methylzymosterol. 4alpha-Methylzymosterol-4-carboxylate + NADP+ <=> 3-Keto-4-methylzymosterol + NADPH + H+ + CO2 (R07494, EC 1.1.1.170). Catalysed by sterol-4alpha-carboxylate 3-dehydrogenase (decarboxylating): NSDHL (110574761).
9. 3-Keto-4-methylzymosterol <=> 4alpha-Methylzymosterol. 3-Keto-4-methylzymosterol + NADPH + H+ <=> 4alpha-Methylzymosterol + NADP+ (R07495, EC 1.1.1.270). Catalysed by 17beta-estradiol 17-dehydrogenase / 3beta-hydroxysteroid 3-dehydrogenase: HSD17B7 (110588123).
10. 4alpha-Methylzymosterol <=> 4alpha-Carboxy-5alpha-cholesta-8,24-dien-3beta-ol. 4alpha-Methylzymosterol + 6 Ferrocytochrome b5 + 3 Oxygen + 6 H+ <=> 4alpha-Carboxy-5alpha-cholesta-8,24-dien-3beta-ol + 6 Ferricytochrome b5 + 4 H2O (R12403, EC 1.14.18.9). Catalysed by methylsterol monooxygenase: MSMO1.
11. 4alpha-Carboxy-5alpha-cholesta-8,24-dien-3beta-ol <=> Zymosterone. 4alpha-Carboxy-5alpha-cholesta-8,24-dien-3beta-ol + NADP+ <=> Zymosterone + NADPH + H+ + CO2 (R12404, EC 1.1.1.170). Catalysed by sterol-4alpha-carboxylate 3-dehydrogenase (decarboxylating): NSDHL.
12. Zymosterone <=> Zymosterol. Zymosterone + NADPH + H+ <=> Zymosterol + NADP+ (R12405, EC 1.1.1.270). Catalysed by 17beta-estradiol 17-dehydrogenase / 3beta-hydroxysteroid 3-dehydrogenase: HSD17B7.
13. Zymosterol <=> 5alpha-Cholest-8-en-3beta-ol. Zymosterol + NADPH + H+ <=> 5alpha-Cholest-8-en-3beta-ol + NADP+ (R07498, EC 1.3.1.72). Catalysed by Delta24-sterol reductase: DHCR24 (110575071).
14. 5alpha-Cholest-8-en-3beta-ol <=> Lathosterol. Lathosterol <=> 5alpha-Cholest-8-en-3beta-ol (R03353, EC 5.3.3.5). Catalysed by cholestenol Delta-isomerase: EBP (110570929).
15. Lathosterol <=> 7-Dehydrocholesterol. Lathosterol + 2 Ferrocytochrome b5 + Oxygen + 2 H+ <=> 7-Dehydrocholesterol + 2 Ferricytochrome b5 + 2 H2O (R07215, EC 1.14.19.20). Catalysed by Delta7-sterol 5-desaturase: SC5D (110586241).
16. 7-Dehydrocholesterol <=> Cholesterol. Cholesterol + NAD+ <=> 7-Dehydrocholesterol + NADH + H+ (R01451, EC 1.3.1.21). Catalysed by 7-dehydrocholesterol reductase: DHCR7 (110576068). Alternatively: Cholesterol + NADP+ <=> 7-Dehydrocholesterol + NADPH + H+ (R01456, EC 1.3.1.21). Catalysed by 7-dehydrocholesterol reductase: DHCR7.

## N-glycan precursor biosynthesis (module M00055, complete in this genome)
1. Dolichyl phosphate <=> N-Acetyl-D-glucosaminyldiphosphodolichol. UDP-N-acetyl-alpha-D-glucosamine + Dolichyl phosphate <=> UMP + N-Acetyl-D-glucosaminyldiphosphodolichol (R05969, EC 2.7.8.15). Catalysed by UDP-N-acetylglucosamine--dolichyl-phosphate N-acetylglucosaminephosphotransferase: DPAGT1 (110586176).
2. N-Acetyl-D-glucosaminyldiphosphodolichol <=> N,N'-Chitobiosyldiphosphodolichol. UDP-N-acetyl-D-glucosamine + N-Acetyl-D-glucosaminyldiphosphodolichol <=> UDP + N,N'-Chitobiosyldiphosphodolichol (R05970, EC 2.4.1.141). Catalysed by beta-1,4-N-acetylglucosaminyltransferase: ALG13 (110577458); beta-1,4-N-acetylglucosaminyltransferase: ALG14 (110580527).
3. N,N'-Chitobiosyldiphosphodolichol <=> (GlcNAc)2 (Man)1 (PP-Dol)1. GDP-D-mannose + N,N'-Chitobiosyldiphosphodolichol <=> GDP + G00003 (R05972, EC 2.4.1.142). Catalysed by beta-1,4-mannosyltransferase: ALG1 (110587879).
4. (GlcNAc)2 (Man)1 (PP-Dol)1 <=> (GlcNAc)2 (Man)2 (PP-Dol)1. GDP-D-mannose + G00003 <=> GDP + G00004 (R05973, EC 2.4.1.132). Catalysed by alpha-1,3/alpha-1,6-mannosyltransferase: ALG2 (110581325).
5. (GlcNAc)2 (Man)2 (PP-Dol)1 <=> (GlcNAc)2 (Man)3 (PP-Dol)1. GDP-D-mannose + G00004 <=> GDP + G00005 (R06238, EC 2.4.1.257). Catalysed by alpha-1,3/alpha-1,6-mannosyltransferase: ALG2.
